AGORA2 Escherichia coli FRIK2001: Flavonoid, isoflavonoid, and polyphenol metabolism
Organism: Escherichia coli FRIK2001
24 reactions and 21 genes.

1. S-Adenosyl-L-methionine:zymosterol C-methyltransferase
   S-Adenosyl-L-methionine + zymosterol <=> S-Adenosyl-L-homocysteine + Fecosterol + H+  (cytosol)
   Genes: BD69_RS21700 or WP_000816232.1

2. S-Adenosyl-L-methionine: Cycloartenol Methyltransferase
   S-Adenosyl-L-methionine + Cycloartenol <=> 24-Methylenecycloartanol + S-Adenosyl-L-homocysteine + H+  (cytosol)
   Genes: WP_000816232.1 or BD69_RS21700

3. S-Adenosyl-L-methionine:cytochrome-c-L-lysine N6-methyltransferase
   Protein N6,N6-dimethyl-L-lysine + S-Adenosyl-L-methionine <=> Protein N6,N6,N6-trimethyl-L-lysine + S-Adenosyl-L-homocysteine  (cytosol)
   Genes: BD69_RS18735

4. S-Adenosyl-L-methionine:calmodulin-L-lysine N6-methyltransferase
   S-Adenosyl-L-methionine + Calmodulin L-lysine <=> S-Adenosyl-L-homocysteine + Calmodulin N6-methyl-L-lysine + H+  (cytosol)
   Genes: BD69_RS18735

5. S-adenosyl-L-methionine:16-methoxy-2,3-dihydro-3-hydroxytabersonine N-methyltransferase
   16-Methoxy-2,3-dihydro-3-hydroxytabersonine + S-Adenosyl-L-methionine <=> S-Adenosyl-L-homocysteine + Deacetoxyvindoline + H+  (cytosol)
   Genes: WP_000805473.1 or BD69_RS03070

6. S-Adenosyl-L-methionine:5,7,4-trihydroxyflavone 4-O-methyltransferase
   S-Adenosyl-L-methionine + Apigenin <=> Acacetin + S-Adenosyl-L-homocysteine + H+  (cytosol)
   Genes: BD69_RS14705 or WP_000098902.1

7. hydroxycinnamoyl-CoA:anthocyanidin 3,5-diglucoside 5-O-glucoside-6-O-hydroxycinnamoyltransferase
   Caffeoyl-CoA + Pelargonidin 3,5-di-beta-D-glucoside <=> CoA + H+ + Pelargonidin 3-glucoside 5-caffeoylglucoside  (cytosol)
   Genes: BD69_RS26845

8. hydroxycinnamoyl-CoA:anthocyanidin 3,5-diglucoside 5-O-glucoside-6-O-hydroxycinnamoyltransferase
   Caffeoyl-CoA + Delphinidin 3,5-diglucoside <=> CoA + Delphinidin 3-glucoside 5-caffoyl-glucoside + H+  (cytosol)
   Genes: BD69_RS26845

9. hydroxycinnamoyl-CoA:anthocyanidin 3,5-diglucoside 5-O-glucoside-6-O-hydroxycinnamoyltransferase
   4-coumaroyl-CoA(4-) + Pelargonidin 3,5-di-beta-D-glucoside <=> Pelargonidin 3-O-beta-D-glucoside 5-O-(6-coumaroyl-beta-D-glucoside) + CoA  (cytosol)
   Genes: BD69_RS26845

10. hydroxycinnamoyl-CoA:anthocyanidin 3,5-diglucoside 5-O-glucoside-6-O-hydroxycinnamoyltransferase
   4-coumaroyl-CoA(4-) + Delphinidin 3,5-diglucoside <=> Delphinidin 3-O-beta-D-glucoside 5-O-(6-coumaroyl-beta-D-glucoside) + CoA  (cytosol)
   Genes: BD69_RS26845

11. hydroxycinnamoyl-CoA:anthocyanidin 3,5-diglucoside 5-O-glucoside-6-O-hydroxycinnamoyltransferase
   Caffeoyl-CoA + Cyanin <=> Cyanidin 3-glucoside 5-caffeoylglucoside + CoA + H+  (cytosol)
   Genes: BD69_RS26845

12. hydroxycinnamoyl-CoA:anthocyanidin 3,5-diglucoside 5-O-glucoside-6-O-hydroxycinnamoyltransferase
   4-coumaroyl-CoA(4-) + Cyanin <=> Cyanidin 3-O-beta-D-glucoside 5-O-(6-coumaroyl-beta-D-glucoside) + CoA  (cytosol)
   Genes: BD69_RS26845

13. Kievitone-hydrate hydro-lyase
   Kievitone hydrate <=> H2O + Kievitone  (cytosol)
   Genes: BD69_RS12525

14. 4-Methylumbelliferyl-acetate acylhydrolase
   4-Methylumbelliferyl acetate + H2O <=> Acetate + H+ + Hymecromone  (cytosol)
   Genes: BD69_RS05285 or WP_000801803.1

15. Malonyl-CoA:anthranilate N-malonyltransferase
   anthranilate + Malonyl-CoA <=> CoA + N-Malonylanthranilate  (cytosol)
   Genes: WP_001186649.1 or BD69_RS03225

16. (R)-mandelate:NAD+ 2-oxidoreductase
   NAD+ + (R)-Mandelate <=> Benzoylformate + H+ + NADH  (cytosol)
   Genes: BD69_RS24805 or WP_000799956.1

17. Orsellinate carboxy-lyase
   H+ + Orsellinate <=> CO2 + Orcinol  (cytosol)
   Genes: WP_000863205.1

18. quercetin:oxygen 2,3-oxidoreductase (decyclizing)
   O2 + Quercetin <=> 2-Protocatechoylphloroglucinolcarboxylate + carbon monoxide  (cytosol)
   Genes: WP_000639806.1

19. (R)-(+)-Citronellal:NAD+ Oxidoreductase
   H2O + NAD+ + (R)-(+)-Citronellal <=> Citronellate + 2 H+ + NADH  (cytosol)
   Genes: WP_000799956.1 or BD69_RS24805

20. (S)-(-)-Citronellal:NAD+ Oxidoreductase
   H2O + NAD+ + (S)-3,7-Dimethyloct-6-enal <=> Citronellate + 2 H+ + NADH  (cytosol)
   Genes: BD69_RS24805 or WP_000799956.1

21. thiomorpholine-3-carboxylate:NADP+ 5,6-oxidoreductase
   NADP+ + Thiomorpholine 3-carboxylate <=> 3,4-Dehydrothiomorpholine-3-carboxylate + H+ + NADPH  (cytosol)
   Genes: WP_001028095.1 or BD69_RS08170

22. thiomorpholine-3-carboxylate:NAD+ 5,6-oxidoreductase
   NAD+ + Thiomorpholine 3-carboxylate <=> 3,4-Dehydrothiomorpholine-3-carboxylate + H+ + NADH  (cytosol)
   Genes: WP_001028095.1 or BD69_RS08170

23. violaxanthin-neoxanthin isomerase (epoxide-opening)
   Violaxanthin <=> Neoxanthin  (cytosol)
   Genes: BD69_RS02320 or BD69_RS06685

24. violaxanthin-neoxanthin isomerase (epoxide-opening)
   9-cis-Neoxanthin <=> 9-cis-Violaxanthin  (cytosol)
   Genes: BD69_RS06685 or BD69_RS02320

Genes: BD69_RS21700, WP_000816232.1, BD69_RS18735, BD69_RS26845, BD69_RS12525, BD69_RS05285, WP_000801803.1, WP_001186649.1, BD69_RS03225, WP_000805473.1, BD69_RS03070, BD69_RS24805, WP_000799956.1, WP_000863205.1, WP_000639806.1, BD69_RS14705, WP_000098902.1, WP_001028095.1, BD69_RS08170, BD69_RS02320, BD69_RS06685